Phenylalanine, tyrosine and tryptophan biosynthesis - Xanthomonas oryzae pv. oryzae PXO99A
KEGG pathway xop00400
Organism: Xanthomonas oryzae pv. oryzae PXO99A (Prokaryotes > Bacteria > other Gammaproteobacteria > Xanthomonas)
Derived from the reference map by orthology, which does not show that the pathway is active here.
Class: Metabolism > Amino acid metabolism

## Shikimate pathway, phosphoenolpyruvate + erythrose-4P => chorismate (module M00022, complete in this genome)
1) Phosphoenolpyruvate + D-Erythrose 4-phosphate => 2-Dehydro-3-deoxy-D-arabino-heptonate 7-phosphate. Phosphoenolpyruvate + D-Erythrose 4-phosphate + H2O <=> 2-Dehydro-3-deoxy-D-arabino-heptonate 7-phosphate + Orthophosphate (R01826, EC 2.5.1.54). Catalysed by 3-deoxy-7-phosphoheptulonate synthase: PXO_02551, PXO_03699.
2) 2-Dehydro-3-deoxy-D-arabino-heptonate 7-phosphate => 3-Dehydroquinate. 2-Dehydro-3-deoxy-D-arabino-heptonate 7-phosphate <=> 3-Dehydroquinate + Orthophosphate (R03083, EC 4.2.3.4). Catalysed by 3-dehydroquinate synthase: aroB (PXO_02181).
3) 3-Dehydroquinate <=> 3-Dehydroshikimate. 3-Dehydroquinate <=> 3-Dehydroshikimate + H2O (R03084, EC 4.2.1.10). Catalysed by 3-dehydroquinate dehydratase I: PXO_02744; 3-dehydroquinate dehydratase II: aroQ (PXO_03007).
4) 3-Dehydroshikimate <=> Shikimate. Shikimate + NADP+ <=> 3-Dehydroshikimate + NADPH + H+ (R02413, EC 1.1.1.25). Catalysed by shikimate dehydrogenase: PXO_02821.
5) Shikimate => Shikimate 3-phosphate. ATP + Shikimate <=> ADP + Shikimate 3-phosphate (R02412, EC 2.7.1.71). Catalysed by shikimate kinase: aroK (PXO_02182).
6) Shikimate 3-phosphate <=> 5-O-(1-Carboxyvinyl)-3-phosphoshikimate. Phosphoenolpyruvate + Shikimate 3-phosphate <=> Orthophosphate + 5-O-(1-Carboxyvinyl)-3-phosphoshikimate (R03460, EC 2.5.1.19). Catalysed by 3-phosphoshikimate 1-carboxyvinyltransferase: aroA (PXO_00715).
7) 5-O-(1-Carboxyvinyl)-3-phosphoshikimate => Chorismate. 5-O-(1-Carboxyvinyl)-3-phosphoshikimate <=> Chorismate + Orthophosphate (R01714, EC 4.2.3.5). Catalysed by chorismate synthase: aroC (PXO_01260).

## Tryptophan biosynthesis, chorismate => tryptophan (module M00023, complete in this genome)
1) Chorismate => Anthranilate. Chorismate + Ammonia <=> Anthranilate + Pyruvate + H2O (R00985, EC 4.1.3.27). Catalysed by anthranilate synthase component I: trpE (PXO_04195); anthranilate synthase component II: PXO_04000. Alternatively: Chorismate + L-Glutamine <=> Anthranilate + Pyruvate + L-Glutamate (R00986, EC 4.1.3.27). Catalysed by anthranilate synthase component I: trpE; anthranilate synthase component II: PXO_04000.
2) Anthranilate <=> N-(5-Phospho-D-ribosyl)anthranilate. N-(5-Phospho-D-ribosyl)anthranilate + Diphosphate <=> Anthranilate + 5-Phospho-alpha-D-ribose 1-diphosphate (R01073, EC 2.4.2.18). Catalysed by anthranilate phosphoribosyltransferase: trpD (PXO_04003).
3) N-(5-Phospho-D-ribosyl)anthranilate <=> 1-(2-Carboxyphenylamino)-1-deoxy-D-ribulose 5-phosphate (R03509, EC 5.3.1.24). Catalysed by phosphoribosylanthranilate isomerase: trpF (PXO_01268).
4) 1-(2-Carboxyphenylamino)-1-deoxy-D-ribulose 5-phosphate <=> Indoleglycerol phosphate. 1-(2-Carboxyphenylamino)-1-deoxy-D-ribulose 5-phosphate <=> Indoleglycerol phosphate + CO2 + H2O (R03508, EC 4.1.1.48). Catalysed by indole-3-glycerol phosphate synthase: trpC (PXO_04004).
5) Indoleglycerol phosphate <=> L-Tryptophan. L-Serine + Indoleglycerol phosphate <=> L-Tryptophan + D-Glyceraldehyde 3-phosphate + H2O (R02722, EC 4.2.1.20). Catalysed by tryptophan synthase alpha chain: trpA (PXO_01272); tryptophan synthase beta chain: trpB (PXO_01270).

## Phenylalanine biosynthesis, chorismate => phenylpyruvate => phenylalanine (module M00024, complete in this genome)
1) Chorismate <=> Prephenate (R01715, EC 5.4.99.5). Catalysed by chorismate mutase: chorismate mutase (PXO_03115); chorismate mutase / prephenate dehydratase: PXO_00716.
2) Prephenate => Phenylpyruvate. Prephenate <=> Phenylpyruvate + H2O + CO2 (R01373, EC 4.2.1.51). Catalysed by chorismate mutase / prephenate dehydratase: PXO_00716.
3) Phenylpyruvate <=> L-Phenylalanine. L-Phenylalanine + 2-Oxoglutarate <=> Phenylpyruvate + L-Glutamate (R00694, EC 2.6.1.57, 2.6.1.9). Catalysed by histidinol-phosphate aminotransferase: hisC (PXO_00834); aromatic-amino-acid transaminase: PXO_03468.

## Tyrosine biosynthesis, chorismate => HPP => tyrosine (module M00025, complete in this genome)
1) Chorismate <=> Prephenate. Reaction R01715 (chorismate mutase, PXO_00716), as in step 1 of module M00024.
2) Prephenate <=> 3-(4-Hydroxyphenyl)pyruvate. Prephenate + NAD+ <=> 3-(4-Hydroxyphenyl)pyruvate + CO2 + NADH + H+ (R01728, EC 1.3.1.12). Catalysed by prephenate dehydrogenase: PXO_01188.
3) 3-(4-Hydroxyphenyl)pyruvate <=> L-Tyrosine. L-Tyrosine + 2-Oxoglutarate <=> 3-(4-Hydroxyphenyl)pyruvate + L-Glutamate (R00734, EC 2.6.1.57, 2.6.1.9). Catalysed by histidinol-phosphate aminotransferase: hisC; aromatic-amino-acid transaminase: PXO_03468.

## Further reactions
  Prephenate => L-Arogenate. Oxaloacetate + L-Arogenate <=> L-Aspartate + Prephenate (R01731, EC 2.6.1.57). Catalysed by aromatic-amino-acid transaminase: PXO_03468.
  L-Arogenate => L-Phenylalanine. L-Arogenate <=> L-Phenylalanine + H2O + CO2 (R00691, EC 4.2.1.51). Catalysed by chorismate mutase / prephenate dehydratase: PXO_00716.
  Chorismate => 3-Hydroxybenzoate. Chorismate <=> 3-Hydroxybenzoate + Pyruvate (R10597, EC 4.1.3.45). Catalysed by chorismate lyase / 3-hydroxybenzoate synthase: pigB (PXO_03739).
  Indoleglycerol phosphate <=> Indole. Indoleglycerol phosphate <=> Indole + D-Glyceraldehyde 3-phosphate (R02340, EC 4.2.1.20). Catalysed by tryptophan synthase alpha chain: trpA; tryptophan synthase beta chain: trpB.
  Indole => L-Tryptophan. L-Serine + Indole <=> L-Tryptophan + H2O (R00674, EC 4.2.1.20). Catalysed by tryptophan synthase alpha chain: trpA; tryptophan synthase beta chain: trpB.
  L-Phenylalanine => L-Tyrosine. Tetrahydrobiopterin + L-Phenylalanine + Oxygen <=> Dihydrobiopterin + L-Tyrosine + H2O (R01795, EC 1.14.16.1). Catalysed by phenylalanine-4-hydroxylase: phhA (PXO_03285).

## Modules complete in this genome
  Shikimate pathway, phosphoenolpyruvate + erythrose-4P => chorismate (M00022)
  Tryptophan biosynthesis, chorismate => tryptophan (M00023)
  Phenylalanine biosynthesis, chorismate => phenylpyruvate => phenylalanine (M00024)
  Tyrosine biosynthesis, chorismate => HPP => tyrosine (M00025)
